Folate biosynthesis in Tropheryma whipplei TW08/27
Subsystem of 218496.4 (emmamglass/reconstructor), a genome-scale metabolic model of Tropheryma whipplei TW08/27. It holds 11 reactions and 7 genes.
The model file names no subsystems; reactions are grouped by the subsystem or pathway that their identifiers have in BiGG, VMH, KEGG or MetaCyc, so a group may be only a fragment of its pathway.
The model names genes by KEGG entries, such as str:Sterm_2941. These are probably homologs, not this organism's own genes.

1. Gtp 8,9-Hydrolase (rxn00302_c), EC 3.5.4.16
   GTP + H2O → Formamidopyrimidine nucleoside triphosphate + H+  (cytosol)
   Genes: str:Sterm_2941 or twh:TWT_587

2. Formamidopyrimidine Nucleoside Triphosphate Amidohydrolase (rxn03419_c), EC 3.5.4.16
   H2O + Formamidopyrimidine nucleoside triphosphate ⇌ Formate + 2,5-Diaminopyrimidine nucleoside triphosphate + H+  (cytosol)
   Genes: str:Sterm_2941 or twh:TWT_587

3. 2,5-Diaminopyrimidine Nucleoside Triphosphate Mutase (rxn03421_c), EC 3.5.4.16
   2,5-Diaminopyrimidine nucleoside triphosphate ⇌ 2,5-Diamino-6-(5'-triphosphoryl-3',4'-trihydroxy-2'-oxopentyl)- amino-4-oxopyrimidine  (cytosol)
   Genes: str:Sterm_2941 or twh:TWT_587

4. 2-Amino-4-Hydroxy-6-(Erythro-1,2,3-Trihydroxypropyl) Dihydropteridine Triphosphate Hydrolase (rxn03174_c), EC 3.5.4.16
   2,5-Diamino-6-(5'-triphosphoryl-3',4'-trihydroxy-2'-oxopentyl)- amino-4-oxopyrimidine → H2O + 7,8-Dihydroneopterin 3'-triphosphate  (cytosol)
   Genes: str:Sterm_2941 or twh:TWT_587

5. 2-Amino-4-Hydroxy-6-(Erythro-1,2,3-Trihydroxypropyl) Dihydropteridine Triphosphate Phosphohydrolase (Alkaline Optimum) (rxn03167_c), EC 3.1.3.1
   3 H2O + 7,8-Dihydroneopterin 3'-triphosphate → 3 Phosphate + 2 H+ + Dihydroneopterin  (cytosol)
   Genes: llm:llmg_1854

6. Dihydroneopterin Aldolase (rxn30368_c), EC 4.1.2.25
   Dihydroneopterin ⇌ Glycolaldehyde + 6-hydroxymethyl dihydropterin  (cytosol)
   Genes: tws:TW175

7. Aminodeoxychorismate Synthase (rxn20499_c), EC 2.6.1.85
   L-Glutamine + Chorismate ⇌ L-Glutamate + ADC  (cytosol)
   Genes: tws:TW011

8. Folylpolyglutamate synthase (rxn30129_c), EC 6.3.2.17
   ATP + L-Glutamate + Tetrahydrofolate ⇌ THF-L-glutamate + ADP + Phosphate + H+  (cytosol)
   Genes: twh:TWT_476

9. Tetrahydrofolyl-[Glu](n):L-glutamate gamma-ligase (ADP-forming) (rxn15454_c), EC 6.3.2.17
   ATP + L-Glutamate ⇌ ADP + Phosphate + THF-L-glutamate  (cytosol)
   Genes: twh:TWT_476

10. 7,8-dihydrofolate synthetase (rxn19488_c), EC 6.3.2.12, 6.3.2.17
   Dihydropteroate + ATP + L-Glutamate → Dihydrofolate + ADP + Phosphate + H+  (cytosol)
   Genes: twh:TWT_476

11. Aminodeoxychorismate Lyase (rxn19071_c), EC 4.1.3.38
   ADC → ABEE + Pyruvate + H+  (cytosol)
   Genes: twh:TWT_533

Genes: str:Sterm_2941, twh:TWT_587, twh:TWT_533, tws:TW175, llm:llmg_1854, twh:TWT_476, tws:TW011